A KEGG organism pathway
Organism: Rickettsia rickettsii Brazil (Prokaryotes > Bacteria > Alphaproteobacteria > Rickettsia)
Projected from a reference pathway through KEGG orthologs, so not all of it need apply to this organism.

## Reaction sequence 1
1. ADP => dADP. dADP + Thioredoxin disulfide + H2O <=> Thioredoxin + ADP (R02017, EC 1.17.4.1). Catalysed by ribonucleoside-diphosphate reductase alpha chain: RPN_03250; ribonucleoside-diphosphate reductase beta chain: nrdF (RPN_03240).
2. dADP <=> dATP. ATP + dADP <=> ADP + dATP (R01137, EC 2.7.4.6). Catalysed by nucleoside-diphosphate kinase: ndk (RPN_06395).
3. New starting compound: GDP => dGDP. dGDP + Thioredoxin disulfide + H2O <=> GDP + Thioredoxin (R02019, EC 1.17.4.1). Catalysed by ribonucleoside-diphosphate reductase alpha chain: RPN_03250; ribonucleoside-diphosphate reductase beta chain: nrdF.
4. dGDP <=> dGTP. ATP + dGDP <=> ADP + dGTP (R01857, EC 2.7.4.6). Catalysed by nucleoside-diphosphate kinase: ndk.
5. New starting compound: CDP => dCDP. dCDP + Thioredoxin disulfide + H2O <=> Thioredoxin + CDP (R02024, EC 1.17.4.1). Catalysed by ribonucleoside-diphosphate reductase alpha chain: RPN_03250; ribonucleoside-diphosphate reductase beta chain: nrdF.
6. dCDP <=> dCTP. ATP + dCDP <=> ADP + dCTP (R02326, EC 2.7.4.6). Catalysed by nucleoside-diphosphate kinase: ndk.
7. New starting compound: UDP <=> dUDP. dUDP + Thioredoxin disulfide + H2O <=> Thioredoxin + UDP (R02018, EC 1.17.4.1). Catalysed by ribonucleoside-diphosphate reductase alpha chain: RPN_03250; ribonucleoside-diphosphate reductase beta chain: nrdF.
8. dUDP <=> dUTP. ATP + dUDP <=> ADP + dUTP (R02331, EC 2.7.4.6). Catalysed by nucleoside-diphosphate kinase: ndk.

## Reaction sequence 2
1. UDP <=> dUDP. Reaction R02018 (RPN_03250, nrdF), as in step 7 of reaction sequence 1.
2. dUDP <=> dUTP. Reaction R02331 (ndk), as in step 8 of reaction sequence 1.
3. dUTP => dUMP. dUTP + H2O <=> dUMP + Diphosphate (R02100, EC 3.6.1.23). Catalysed by dUTP diphosphatase: dut (RPN_03835).
4. dUMP => dTMP. 5,10-Methylenetetrahydrofolate + dUMP + NADPH + H+ <=> Tetrahydrofolate + dTMP + NADP+ (R06613, EC 2.1.1.148). Catalysed by thymidylate synthase (FAD): thyX (RPN_04620).
5. dTMP => dTDP. ATP + dTMP <=> ADP + dTDP (R02094, EC 2.7.4.9). Catalysed by dTMP kinase: tmk (RPN_01180).
6. dTDP <=> dTTP. ATP + dTDP <=> ADP + dTTP (R02093, EC 2.7.4.6). Catalysed by nucleoside-diphosphate kinase: ndk.

## Reaction sequence 3
1. UMP <=> UDP. ATP + UMP <=> ADP + UDP (R00158, EC 2.7.4.22). Catalysed by uridylate kinase: pyrH (RPN_05785).
2. UDP <=> UTP. ATP + UDP <=> ADP + UTP (R00156, EC 2.7.4.6). Catalysed by nucleoside-diphosphate kinase: ndk.
3. UTP => CTP. ATP + UTP + Ammonia <=> ADP + Orthophosphate + CTP (R00571, EC 6.3.4.2). Catalysed by CTP synthase: pyrG (RPN_03960). Alternatively: ATP + UTP + L-Glutamine + H2O <=> ADP + Orthophosphate + CTP + L-Glutamate (R00573, EC 6.3.4.2). Catalysed by CTP synthase: pyrG.
4. CTP <=> CDP. ATP + CDP <=> ADP + CTP (R00570, EC 2.7.4.6). Catalysed by nucleoside-diphosphate kinase: ndk.

## Reaction sequence 4 (genes listed for only part of it)
1. IMP => N6-(1,2-Dicarboxyethyl)-AMP. Reaction R01135. No gene is listed for this step.
2. N6-(1,2-Dicarboxyethyl)-AMP => AMP. Reaction R01083. No gene is listed for this step.
3. AMP <=> ADP. ATP + AMP <=> 2 ADP (R00127, EC 2.7.4.3). Catalysed by adenylate kinase: adk (RPN_01530).
4. ADP <=> ATP. ATP + NDP <=> ADP + Nucleoside triphosphate (R00331, EC 2.7.4.6). Catalysed by nucleoside-diphosphate kinase: ndk.

## Reaction sequence 5 (genes listed for only part of it)
1. IMP => Xanthosine 5'-phosphate. Reaction R01130. No gene is listed for this step.
2. Xanthosine 5'-phosphate => GMP. Reaction R01230 or R01231. No gene is listed for this step.
3. GMP <=> GDP. ATP + GMP <=> ADP + GDP (R00332, EC 2.7.4.8). Catalysed by guanylate kinase: gmk (RPN_00465).
4. GDP <=> GTP. ATP + GDP <=> ADP + GTP (R00330, EC 2.7.4.6). Catalysed by nucleoside-diphosphate kinase: ndk.

## Further reactions
* Adenosine => Inosine. Adenosine + H2O <=> Inosine + Ammonia (R01560, EC 3.5.4.4). Catalysed by purine-nucleoside/S-methyl-5'-thioadenosine phosphorylase / adenosine deaminase: RPN_03135.
* Inosine <=> Hypoxanthine. Inosine + Orthophosphate <=> Hypoxanthine + alpha-D-Ribose 1-phosphate (R01863, EC 2.4.2.1). Catalysed by purine-nucleoside/S-methyl-5'-thioadenosine phosphorylase / adenosine deaminase: RPN_03135.
* Guanosine <=> Guanine. Guanosine + Orthophosphate <=> Guanine + alpha-D-Ribose 1-phosphate (R02147, EC 2.4.2.1). Catalysed by purine-nucleoside/S-methyl-5'-thioadenosine phosphorylase / adenosine deaminase: RPN_03135.
* dGTP => Deoxyguanosine. dGTP + H2O <=> Deoxyguanosine + Triphosphate (R01856, EC 3.1.5.1). Catalysed by dGTPase: RPN_06340.
* dGMP <=> dGDP. ATP + dGMP <=> ADP + dGDP (R02090, EC 2.7.4.8). Catalysed by guanylate kinase: gmk.
* CMP <=> CDP. ATP + CMP <=> ADP + CDP (R00512, EC 2.7.4.25). Catalysed by CMP/dCMP kinase: cmk (RPN_02740).
* dUMP => dUDP. ATP + dUMP <=> ADP + dUDP (R02098, EC 2.7.4.9). Catalysed by dTMP kinase: tmk.
* dCMP <=> dCDP. ATP + dCMP <=> ADP + dCDP (R01665, EC 2.7.4.25). Catalysed by CMP/dCMP kinase: cmk.
* dCTP => dUTP. dCTP + H2O <=> dUTP + Ammonia (R02325, EC 3.5.4.13). Catalysed by dCTP deaminase: dcd (RPN_06305).
* dTTP => dTMP. dTTP + H2O <=> dTMP + Diphosphate (R11323, EC 3.6.1.-). Catalysed by nucleoside triphosphate pyrophosphatase: RPN_00050.
* Adenosine <=> Adenine. Adenosine + Orthophosphate <=> Adenine + alpha-D-Ribose 1-phosphate (R01561, EC 2.4.2.1). Catalysed by purine-nucleoside/S-methyl-5'-thioadenosine phosphorylase / adenosine deaminase: RPN_03135.
* UTP => UMP. UTP + H2O <=> UMP + Diphosphate (R00662, EC 3.6.1.-). Catalysed by nucleoside triphosphate pyrophosphatase: RPN_00050.
* CTP => CMP. CTP + H2O <=> CMP + Diphosphate (R00515, EC 3.6.1.-). Catalysed by nucleoside triphosphate pyrophosphatase: RPN_00050.
* dIDP <=> dITP. ATP + dIDP <=> ADP + dITP (R03530, EC 2.7.4.6). Catalysed by nucleoside-diphosphate kinase: ndk.
* IDP <=> ITP. ATP + IDP <=> ADP + ITP (R00722, EC 2.7.4.6). Catalysed by nucleoside-diphosphate kinase: ndk.
* dAMP <=> dADP. ATP + dAMP <=> ADP + dADP (R01547, EC 2.7.4.3). Catalysed by adenylate kinase: adk.

Name of this pathway: Nucleotide metabolism - Rickettsia rickettsii Brazil
KEGG pathway rrb01232
Class: Pathway map

## Modules complete in this genome
* Pyrimidine ribonucleotide biosynthesis, UMP => UDP/UTP,CDP/CTP (M00052)
* Deoxyribonucleotide biosynthesis, ADP/GDP/CDP/UDP => dATP/dGTP/dCTP/dUTP (M00053)
* Pyrimidine deoxyribonucleotide biosynthesis, UDP => dTTP (M00938)
